Path2Models BMID000000142691: beta-Alanine metabolism
Organism: Synechococcus sp. (strain ATCC 27167 / PCC 6312)
5 reactions and 4 genes.
The model assigns no subsystems; reactions are grouped by the KEGG pathway of their KEGG reaction, so a group may be only a fragment of its pathway. Arrows are two-way because the pipeline did not curate directions.

- 3-oxopropanoate + L-alanine zwitterion ⇌ beta-alanine zwitterion + pyruvate in the intracellular. L-Alanine:3-oxopropanoate aminotransferase (EC 2.6.1.18), encoded by Syn6312_2677. KEGG R00907.
- H(+) + diphosphate(3-) + AMP + (R)-pantothenate ⇌ beta-alanine zwitterion + ATP + (R)-pantoate in the intracellular. (R)-Pantoate:beta-alanine ligase (AMP-forming) (EC 6.3.2.1), encoded by Syn6312_1635. KEGG R02473.
- H(+) + L-aspartate(1-) ⇌ CO(2) + beta-alanine zwitterion in the intracellular. L-aspartate 1-carboxy-lyase (beta-alanine-forming) (EC 4.1.1.11, 4.1.1.15), encoded by Syn6312_3546. KEGG R00489.
- 3-oxopropanoate + L-glutamate ⇌ beta-alanine zwitterion + 2-oxoglutarate in the intracellular. beta-alanine:2-oxoglutarate aminotransferase (EC 2.6.1.19, 2.6.1.55), encoded by Syn6312_2677. KEGG R00908.
- H2O + propane-1,3-diamine + dioxygen ⇌ NH4(+) + hydrogen peroxide + 3-ammoniopropanal in the intracellular. primary-amine oxidase (EC 1.4.3.21, 1.4.3.22, 1.4.3.6), encoded by Syn6312_1679. KEGG R03139.